Pathway: Fatty acid metabolism - Kordiimonas sp. SCSIO 12610
KEGG pathway koz01212
Organism: Kordiimonas sp. SCSIO 12610 (Prokaryotes > Bacteria > Alphaproteobacteria > Kordiimonas)
Derived from the reference map by orthology, which does not show that the pathway is active here.
Only part of this genome's gene assignments is listed here.
Class: Pathway map

## Fatty acid biosynthesis, elongation (module M00083, complete in this genome)
Step 1: Acetyl-[acyl-carrier protein] + Malonyl-[acyl-carrier protein] => Acetoacetyl-[acp]. Acetyl-[acyl-carrier protein] + Malonyl-[acyl-carrier protein] <=> Acetoacetyl-[acp] + CO2 + Acyl-carrier protein (R04355, EC 2.3.1.179). Catalysed by 3-oxoacyl-[acyl-carrier-protein] synthase II: fabF (KFF44_08405).
Step 2: Acetoacetyl-[acp] => (3R)-3-Hydroxybutanoyl-[acyl-carrier protein]. Reaction R04533.
Step 3: (3R)-3-Hydroxybutanoyl-[acyl-carrier protein] => But-2-enoyl-[acyl-carrier protein]. (3R)-3-Hydroxybutanoyl-[acyl-carrier protein] <=> But-2-enoyl-[acyl-carrier protein] + H2O (R04428, EC 4.2.1.59). Catalysed by 3-hydroxyacyl-[acyl-carrier-protein] dehydratase: fabZ (KFF44_09360).
Step 4: But-2-enoyl-[acyl-carrier protein] => Butyryl-[acp]. Butyryl-[acp] + NAD+ <=> But-2-enoyl-[acyl-carrier protein] + NADH + H+ (R04429, EC 1.3.1.9). Catalysed by enoyl-[acyl-carrier protein] reductase I: fabI (KFF44_07680). Alternatively: Butyryl-[acp] + NADP+ <=> But-2-enoyl-[acyl-carrier protein] + NADPH + H+ (R04430, EC 1.3.1.10). Catalysed by enoyl-[acyl-carrier protein] reductase I: fabI.
Step 5: Butyryl-[acp] + Malonyl-[acyl-carrier protein] => 3-Oxohexanoyl-[acp]. Butyryl-[acp] + Malonyl-[acyl-carrier protein] <=> 3-Oxohexanoyl-[acp] + CO2 + Acyl-carrier protein (R04952, EC 2.3.1.179). Catalysed by 3-oxoacyl-[acyl-carrier-protein] synthase II: fabF.
Step 6: 3-Oxohexanoyl-[acp] => (3R)-3-Hydroxyhexanoyl-[acyl-carrier protein]. Reaction R04953.
Step 7: (3R)-3-Hydroxyhexanoyl-[acyl-carrier protein] => trans-Hex-2-enoyl-[acp]. (3R)-3-Hydroxyhexanoyl-[acyl-carrier protein] <=> trans-Hex-2-enoyl-[acp] + H2O (R04954, EC 4.2.1.59). Catalysed by 3-hydroxyacyl-[acyl-carrier-protein] dehydratase: fabZ.
Step 8: trans-Hex-2-enoyl-[acp] => Hexanoyl-[acp]. Hexanoyl-[acp] + NAD+ <=> trans-Hex-2-enoyl-[acp] + NADH + H+ (R04955, EC 1.3.1.9). Catalysed by enoyl-[acyl-carrier protein] reductase I: fabI. Alternatively: Hexanoyl-[acp] + NADP+ <=> trans-Hex-2-enoyl-[acp] + NADPH + H+ (R04956, EC 1.3.1.10). Catalysed by enoyl-[acyl-carrier protein] reductase I: fabI.
Step 9: Hexanoyl-[acp] + Malonyl-[acyl-carrier protein] => 3-Oxooctanoyl-[acp]. Hexanoyl-[acp] + Malonyl-[acyl-carrier protein] <=> 3-Oxooctanoyl-[acp] + CO2 + Acyl-carrier protein (R04957, EC 2.3.1.179). Catalysed by 3-oxoacyl-[acyl-carrier-protein] synthase II: fabF.
Step 10: 3-Oxooctanoyl-[acp] => (3R)-3-Hydroxyoctanoyl-[acyl-carrier protein]. Reaction R04536.
Step 11: (3R)-3-Hydroxyoctanoyl-[acyl-carrier protein] => trans-Oct-2-enoyl-[acp]. (3R)-3-Hydroxyoctanoyl-[acyl-carrier protein] <=> trans-Oct-2-enoyl-[acp] + H2O (R04537, EC 4.2.1.59). Catalysed by 3-hydroxyacyl-[acyl-carrier-protein] dehydratase: fabZ.
Step 12: trans-Oct-2-enoyl-[acp] => Octanoyl-[acp]. Octanoyl-[acp] + NAD+ <=> trans-Oct-2-enoyl-[acp] + NADH + H+ (R04958, EC 1.3.1.9). Catalysed by enoyl-[acyl-carrier protein] reductase I: fabI. Alternatively: Octanoyl-[acp] + NADP+ <=> trans-Oct-2-enoyl-[acp] + NADPH + H+ (R04959, EC 1.3.1.10). Catalysed by enoyl-[acyl-carrier protein] reductase I: fabI.
Step 13: Octanoyl-[acp] + Malonyl-[acyl-carrier protein] => 3-Oxodecanoyl-[acp]. Octanoyl-[acp] + Malonyl-[acyl-carrier protein] <=> 3-Oxodecanoyl-[acp] + CO2 + Acyl-carrier protein (R04960, EC 2.3.1.179). Catalysed by 3-oxoacyl-[acyl-carrier-protein] synthase II: fabF.
Step 14: 3-Oxodecanoyl-[acp] => (3R)-3-Hydroxydecanoyl-[acyl-carrier protein]. Reaction R04534.
Step 15: (3R)-3-Hydroxydecanoyl-[acyl-carrier protein] => trans-Dec-2-enoyl-[acp]. (3R)-3-Hydroxydecanoyl-[acyl-carrier protein] <=> trans-Dec-2-enoyl-[acp] + H2O (R04535, EC 4.2.1.59). Catalysed by 3-hydroxyacyl-[acyl-carrier-protein] dehydratase: fabZ.
Step 16: trans-Dec-2-enoyl-[acp] => Decanoyl-[acp]. Decanoyl-[acp] + NAD+ <=> trans-Dec-2-enoyl-[acp] + NADH + H+ (R04961, EC 1.3.1.9). Catalysed by enoyl-[acyl-carrier protein] reductase I: fabI. Alternatively: Decanoyl-[acp] + NADP+ <=> trans-Dec-2-enoyl-[acp] + NADPH + H+ (R04962, EC 1.3.1.10). Catalysed by enoyl-[acyl-carrier protein] reductase I: fabI.
Step 17: Decanoyl-[acp] + Malonyl-[acyl-carrier protein] => 3-Oxododecanoyl-[acp]. Decanoyl-[acp] + Malonyl-[acyl-carrier protein] <=> 3-Oxododecanoyl-[acp] + CO2 + Acyl-carrier protein (R04963, EC 2.3.1.179). Catalysed by 3-oxoacyl-[acyl-carrier-protein] synthase II: fabF.
Step 18: 3-Oxododecanoyl-[acp] => (3R)-3-Hydroxydodecanoyl-[acyl-carrier protein]. Reaction R04964.
Step 19: (3R)-3-Hydroxydodecanoyl-[acyl-carrier protein] => trans-Dodec-2-enoyl-[acp]. (3R)-3-Hydroxydodecanoyl-[acyl-carrier protein] <=> trans-Dodec-2-enoyl-[acp] + H2O (R04965, EC 4.2.1.59). Catalysed by 3-hydroxyacyl-[acyl-carrier-protein] dehydratase: fabZ.
Step 20: trans-Dodec-2-enoyl-[acp] => Dodecanoyl-[acyl-carrier protein]. Dodecanoyl-[acyl-carrier protein] + NAD+ <=> trans-Dodec-2-enoyl-[acp] + NADH + H+ (R04724, EC 1.3.1.9). Catalysed by enoyl-[acyl-carrier protein] reductase I: fabI. Alternatively: Dodecanoyl-[acyl-carrier protein] + NADP+ <=> trans-Dodec-2-enoyl-[acp] + NADPH + H+ (R04725, EC 1.3.1.10). Catalysed by enoyl-[acyl-carrier protein] reductase I: fabI.
Step 21: Dodecanoyl-[acyl-carrier protein] + Malonyl-[acyl-carrier protein] => 3-Oxotetradecanoyl-[acp]. Dodecanoyl-[acyl-carrier protein] + Malonyl-[acyl-carrier protein] <=> 3-Oxotetradecanoyl-[acp] + CO2 + Acyl-carrier protein (R04726, EC 2.3.1.179). Catalysed by 3-oxoacyl-[acyl-carrier-protein] synthase II: fabF.
Step 22: 3-Oxotetradecanoyl-[acp] => (3R)-3-Hydroxytetradecanoyl-[acyl-carrier protein]. Reaction R04566.
Step 23: (3R)-3-Hydroxytetradecanoyl-[acyl-carrier protein] => trans-Tetradec-2-enoyl-[acp]. (3R)-3-Hydroxytetradecanoyl-[acyl-carrier protein] <=> trans-Tetradec-2-enoyl-[acp] + H2O (R04568, EC 4.2.1.59). Catalysed by 3-hydroxyacyl-[acyl-carrier-protein] dehydratase: fabZ.
Step 24: trans-Tetradec-2-enoyl-[acp] => Tetradecanoyl-[acp]. Tetradecanoyl-[acp] + NAD+ <=> trans-Tetradec-2-enoyl-[acp] + NADH + H+ (R04966, EC 1.3.1.9). Catalysed by enoyl-[acyl-carrier protein] reductase I: fabI. Alternatively: Tetradecanoyl-[acp] + NADP+ <=> trans-Tetradec-2-enoyl-[acp] + NADPH + H+ (R04967, EC 1.3.1.10). Catalysed by enoyl-[acyl-carrier protein] reductase I: fabI.
Step 25: Tetradecanoyl-[acp] + Malonyl-[acyl-carrier protein] => 3-Oxohexadecanoyl-[acp]. Tetradecanoyl-[acp] + Malonyl-[acyl-carrier protein] <=> 3-Oxohexadecanoyl-[acp] + CO2 + Acyl-carrier protein (R04968, EC 2.3.1.179). Catalysed by 3-oxoacyl-[acyl-carrier-protein] synthase II: fabF.
Step 26: 3-Oxohexadecanoyl-[acp] => (3R)-3-Hydroxypalmitoyl-[acyl-carrier protein]. Reaction R04543.
Step 27: (3R)-3-Hydroxypalmitoyl-[acyl-carrier protein] => trans-Hexadec-2-enoyl-[acp]. (3R)-3-Hydroxypalmitoyl-[acyl-carrier protein] <=> trans-Hexadec-2-enoyl-[acp] + H2O (R04544, EC 4.2.1.59). Catalysed by 3-hydroxyacyl-[acyl-carrier-protein] dehydratase: fabZ.
Step 28: trans-Hexadec-2-enoyl-[acp] => Hexadecanoyl-[acp]. Hexadecanoyl-[acp] + NAD+ <=> trans-Hexadec-2-enoyl-[acp] + NADH + H+ (R04969, EC 1.3.1.9). Catalysed by enoyl-[acyl-carrier protein] reductase I: fabI. Alternatively: Hexadecanoyl-[acp] + NADP+ <=> trans-Hexadec-2-enoyl-[acp] + NADPH + H+ (R04970, EC 1.3.1.10). Catalysed by enoyl-[acyl-carrier protein] reductase I: fabI.

## Further reactions
- 3-Oxohexanoyl-CoA <=> Butanoyl-CoA + Acetyl-CoA. Acetyl-CoA + Butanoyl-CoA <=> CoA + 3-Oxohexanoyl-CoA (R01177, EC 2.3.1.9). Catalysed by acetyl-CoA C-acetyltransferase: KFF44_07785, KFF44_09040.
- Acetoacetyl-CoA <=> Acetyl-CoA. 2 Acetyl-CoA <=> CoA + Acetoacetyl-CoA (R00238, EC 2.3.1.9). Catalysed by acetyl-CoA C-acetyltransferase: KFF44_07785, KFF44_09040.
- Acetyl-CoA => Malonyl-CoA. ATP + Acetyl-CoA + HCO3- <=> ADP + Orthophosphate + Malonyl-CoA (R00742, EC 6.4.1.2). Catalysed by acetyl-CoA carboxylase, biotin carboxylase subunit: accC (KFF44_08245); acetyl-CoA carboxylase biotin carboxyl carrier protein: accB (KFF44_08250).
- Malonyl-CoA => Malonyl-[acyl-carrier protein]. Malonyl-CoA + Acyl-carrier protein <=> CoA + Malonyl-[acyl-carrier protein] (R01626, EC 2.3.1.39). Catalysed by [acyl-carrier-protein] S-malonyltransferase: fabD (KFF44_08390).
- Hexadecanoic acid => Palmitoyl-CoA. ATP + Hexadecanoic acid + CoA <=> AMP + Palmitoyl-CoA + Diphosphate (R01280, EC 6.2.1.3). Catalysed by long-chain-fatty-acid---CoA ligase: KFF44_07805.
- Hexadecanoyl-[acp] => 3-Oxostearoyl-[acp]. Hexadecanoyl-[acp] + Malonyl-[acyl-carrier protein] <=> 3-Oxostearoyl-[acp] + Acyl-carrier protein + CO2 (R07762, EC 2.3.1.179). Catalysed by 3-oxoacyl-[acyl-carrier-protein] synthase II: fabF.
- (3R)-3-Hydroxyoctadecanoyl-[acyl-carrier protein] => (2E)-Octadecenoyl-[acp]. (3R)-3-Hydroxyoctadecanoyl-[acyl-carrier protein] <=> (2E)-Octadecenoyl-[acp] + H2O (R07764, EC 2.3.1.-, 4.2.1.-). Catalysed by 3-hydroxyacyl-[acyl-carrier-protein] dehydratase: fabZ.
- (2E)-Octadecenoyl-[acp] => Octadecanoyl-[acyl-carrier protein]. (2E)-Octadecenoyl-[acp] + NADH + H+ <=> Octadecanoyl-[acyl-carrier protein] + NAD+ (R07765, EC 1.3.1.9). Catalysed by enoyl-[acyl-carrier protein] reductase I: fabI.

## Modules complete in this genome
- beta-Oxidation, acyl-CoA synthesis (M00086)
- Fatty acid biosynthesis, elongation (M00083)
